NAD/NADP-NADH/NADPH cytosolic interconversion (yeast) in Nostoc punctiforme
Subsystem of Nostoc-punctiforme (paromita98/RECONSTRUCTION-OF-GENOME-SCALE-METABOLIC-MODEL), a genome-scale metabolic model of Nostoc punctiforme. It holds 19 reactions and 8 genes.

1. ATP:NAD+ 2'-phosphotransferase, EC 2.7.1.23
   ATP + NAD → H+ + ADP + NADP  (cytosol)
   Genes: NC_010628_1_5227464_5226550 or NC_010628_1_6938113_6937199
   KEGG R00104; MetaNetX MNXR101882

2. ATP:NADH 2'-phosphotransferase, EC 2.7.1.86, 2.7.1.96
   ATP + NADH → H+ + ADP + NADPH  (cytosol)
   KEGG R00105; MetaNetX MNXR106390

3. Isocitrate:NADP+ oxidoreductase (decarboxylating), EC 1.1.1.42
   NADP + Isocitrate → CO2 + 2-Oxoglutarate + NADPH  (cytosol)
   Genes: NC_010628_1_6765260_6763857
   KEGG R00267; MetaNetX MNXR100781

4. Acetaldehyde:NADP+ oxidoreductase, EC 1.2.1.5
   H2O + NADP + Acetaldehyde → 2 H+ + NADPH + Acetate  (cytosol)
   Genes: NC_010628_1_1438406_1439881
   KEGG R00711; MetaNetX MNXR95750

5. D-glucose-6-phosphate:NADP+ 1-oxidoreductase, EC 1.1.1.49
   NADP + D-glucose-6-phosphate ⇌ H+ + NADPH + 6-phospho-D-glucono-1-5-lactone  (cytosol)
   Genes: NC_010628_1_3679492_3680823 or NC_010628_1_4109505_4110836 or NC_010628_1_5058247_5059713
   KEGG R00835; MetaNetX MNXR99907

6. beta-D-Glucose-6-phosphate:NADP+ 1-oxoreductase, EC 1.1.1.49
   NADP + beta-D-Glucose 6-phosphate ⇌ H+ + NADPH + 6-phospho-D-glucono-1-5-lactone  (cytosol)
   Genes: NC_010628_1_3679492_3680823 or NC_010628_1_4109505_4110836 or NC_010628_1_5058247_5059713
   KEGG R02736; MetaNetX MNXR99903

7. D-glucose-6-phosphate:NADP+ 1-oxidoreductase, EC 1.1.1.49
   NADP + 6-O-phosphonato-alpha-D-glucopyranose ⇌ H+ + NADPH + 6-phospho-D-glucono-1-5-lactone  (cytosol)
   Genes: NC_010628_1_3679492_3680823 or NC_010628_1_4109505_4110836 or NC_010628_1_5058247_5059713

8. Isocitrate:NADP+ oxidoreductase (decarboxylating), EC 1.1.1.42
   NADP + Isocitrate ⇌ H+ + NADPH + Oxalosuccinate  (cytosol)
   Genes: NC_010628_1_6765260_6763857
   KEGG R01899; MetaNetX MNXR105340

9. oxalosuccinate carboxy-lyase (2-oxoglutarate-forming), EC 1.1.1.42
   H+ + Oxalosuccinate → CO2 + 2-Oxoglutarate  (cytosol)
   Genes: NC_010628_1_6765260_6763857
   KEGG R00268; MetaNetX MNXR105305

10. Isocitrate:NADP+ oxidoreductase, EC 1.1.1.42
   NADP + D-threo-Isocitric acid ⇌ H+ + NADPH + Oxalosuccinate  (cytosol)
   Genes: NC_010628_1_6765260_6763857

11. Isocitrate:NADP+ oxidoreductase, EC 1.1.1.42
   NADP + D-erythro-Isocitric acid ⇌ H+ + NADPH + Oxalosuccinate  (cytosol)
   Genes: NC_010628_1_6765260_6763857

12. 6-Oxohexanoate:NADP oxidoreductase, EC 1.2.1.63
   H2O + NADP + 6-Oxohexanoate ⇌ 2 H+ + NADPH + Adipate  (cytosol)
   Genes: NC_010628_1_1438451_1439875
   KEGG R05099; MetaNetX MNXR109317

13. NAD kinase (GTP), EC 2.7.1.23
   NAD + GTP → H+ + NADP + GDP  (cytosol)
   Genes: NC_010628_1_5227464_5226550 or NC_010628_1_6938113_6937199

14. NAD kinase (dATP), EC 2.7.1.23
   NAD + dATP → H+ + NADP + dADP  (cytosol)
   Genes: NC_010628_1_5227464_5226550 or NC_010628_1_6938113_6937199

15. NAD kinase (dGTP), EC 2.7.1.23
   NAD + dGTP → H+ + NADP + dGDP  (cytosol)
   Genes: NC_010628_1_5227464_5226550 or NC_010628_1_6938113_6937199

16. NAD kinase (dCTP), EC 2.7.1.23
   NAD + dCTP → H+ + NADP + dCDP  (cytosol)
   Genes: NC_010628_1_5227464_5226550 or NC_010628_1_6938113_6937199

17. NAD kinase (dTTP), EC 2.7.1.23
   NAD + TTP → H+ + NADP + dTDP  (cytosol)
   Genes: NC_010628_1_5227464_5226550 or NC_010628_1_6938113_6937199

18. Isocitrate:NADP+ oxidoreductase (decarboxylating), EC 1.1.1.42
   NADP + D-threo-Isocitric acid → CO2 + 2-Oxoglutarate + NADPH  (cytosol)
   Genes: NC_010628_1_6765260_6763857

19. Isocitrate:NADP+ oxidoreductase (decarboxylating), EC 1.1.1.42
   NADP + D-erythro-Isocitric acid → CO2 + 2-Oxoglutarate + NADPH  (cytosol)
   Genes: NC_010628_1_6765260_6763857

Genes: NC_010628_1_5227464_5226550, NC_010628_1_6938113_6937199, NC_010628_1_6765260_6763857, NC_010628_1_1438406_1439881, NC_010628_1_3679492_3680823, NC_010628_1_4109505_4110836, NC_010628_1_5058247_5059713, NC_010628_1_1438451_1439875